One subsystem of AGORA2 Staphylococcus aureus M1193, a genome-scale metabolic model of Staphylococcus aureus M1193, version 2.01: 33 reactions and 26 genes.

1. (S)-2-methylbutanoyl-CoA:enzyme N6-(dihydrolipoyl)lysine S-(2-methylbutanoyl)transferase, EC 2.3.1.168
   2-methylbutanoyl-CoA(4-) + dihydrolipoamide <-> S-(2-Methylbutanoyl)-dihydrolipoamide + CoA  (cytosol)
   Genes: I893_RS15460
   MetaNetX MNXR80058

2. 3-methylbutanoyl-CoA:enzyme N6-(dihydrolipoyl)lysine, EC 2.3.1.168
   dihydrolipoamide + Isovaleryl-CoA <-> S-(2-Methylbutanoyl)-dihydrolipoamide + CoA  (cytosol)
   Genes: I893_RS15460
   MetaNetX MNXR80105

3. LPAMMBT2, EC 1.2.4.4
   2-Methyl-1-hydroxybutyl-TPP + lipoamide <-> S-(2-Methylbutanoyl)-dihydrolipoamide + Thiamine diphosphate  (cytosol)
   Genes: I893_RS15470 and I893_RS15465
   MetaNetX MNXR80309

4. Branched-chain alpha-keto acid dehydrogenase, E1 component, beta subunit (EC 1.2.4.4)
   3-methyl-2-oxobutanoate + H+ + Thiamine diphosphate -> 2-Methyl-1-hydroxypropyl-TPP + CO2  (cytosol)
   Genes: I893_RS15465 and I893_RS15470
   MetaNetX MNXR75110

5. LPAMMPT, EC 1.2.4.4
   2-Methyl-1-hydroxypropyl-TPP + lipoamide <-> S-(2-Methylpropanoyl)-dihydrolipoamide + Thiamine diphosphate  (cytosol)
   Genes: I893_RS15465 and I893_RS15470
   MetaNetX MNXR80306

6. 2-methylpropanoyl-coa[c]:enzyme N6-(dihydrolipoyl)lysine, EC 2.3.1.168
   dihydrolipoamide + isobutyryl-CoA(4-) <-> S-(2-Methylpropanoyl)-dihydrolipoamide + CoA  (cytosol)
   Genes: I893_RS15460
   MetaNetX MNXR79575

7. 3 methyl 2 oxopentanoate decarboxylase, EC 1.2.4.4
   3-methyl-2-oxopentanoate + H+ + Thiamine diphosphate -> 2-Methyl-1-hydroxybutyl-TPP + CO2  (cytosol)
   Genes: I893_RS15465 and I893_RS15470
   MetaNetX MNXR80308

8. 4-methyl-2-oxopentanoate decarboxylase, EC 1.2.4.4
   4-methyl-2-oxopentanoate + H+ + Thiamine diphosphate -> 3-Methyl-1-hydroxybutyl-TPP + CO2  (cytosol)
   Genes: I893_RS15470 and I893_RS15465
   MetaNetX MNXR75112

9. LPAMMBT, EC 1.2.4.4
   3-Methyl-1-hydroxybutyl-TPP + lipoamide <-> S-(3-Methylbutanoyl)-dihydrolipoamide + Thiamine diphosphate  (cytosol)
   Genes: I893_RS15470 and I893_RS15465
   MetaNetX MNXR80307

10. (S)-2-Aceto-2-hydroxybutanoate pyruvate-lyase (carboxylating), EC 2.2.1.6
   2-Oxobutanoate + Hydroxy ethyl Thiamin diphosphate <-> (S)-2-Aceto-2-hydroxybutanoate + Thiamine diphosphate  (cytosol)
   Genes: 1303784.3.196_6.peg or 1303784.3.197_7.peg
   MetaNetX MNXR79679

11. (S)-2-Aceto-2-hydroxybutanoate isomerase, EC 1.1.1.86, 5.4.99.3
   (S)-2-Aceto-2-hydroxybutanoate <-> (R)-3-Hydroxy-3-methyl-2-oxopentanoate  (cytosol)
   Genes: I893_RS04965
   MetaNetX MNXR76597

12. (R)-2,3-Dihydroxy-3-methylpentanoate:NADP+ oxidoreductase, EC 1.1.1.86
   (R)-2,3-Dihydroxy-3-methylpentanoate + NADP+ <-> (R)-3-Hydroxy-3-methyl-2-oxopentanoate + H+ + NADPH  (cytosol)
   Genes: I893_RS04965
   MetaNetX MNXR83171

13. ketol-acid reductoisomerase (2-Acetolactate), EC 1.1.1.86
   (S)-2-Aceto-2-hydroxybutanoate + H+ + NADPH <-> (R)-2,3-Dihydroxy-3-methylpentanoate + NADP+  (cytosol)
   Genes: 1303784.3.198.peg

14. Dihydroxy-acid dehydratase (2,3-dihydroxy-3-methylpentanoate), EC 4.2.1.9
   (R)-2,3-Dihydroxy-3-methylpentanoate -> 3-methyl-2-oxopentanoate + H2O  (cytosol)
   Genes: 1303784.3.195.peg
   MetaNetX MNXR79704

15. Isoleucine Transaminase, EC 2.6.1.42
   2-Oxoglutarate + L-isoleucine <-> 3-methyl-2-oxopentanoate + L-glutamate  (cytosol)
   Genes: 1303784.3.1365_18.peg
   Rhea 24804; KEGG R02199; MetaNetX MNXR96228

16. Leucine Transaminase, EC 2.6.1.42, 2.6.1.6, 2.6.1.67
   2-Oxoglutarate + L-leucine <-> 4-methyl-2-oxopentanoate + L-glutamate  (cytosol)
   Genes: 1303784.3.1365_18.peg
   Rhea 18324; KEGG R01090; MetaNetX MNXR96229

17. Valine Transaminase, EC 2.6.1.42, 2.6.1.6
   2-Oxoglutarate + L-valine <-> 3-methyl-2-oxobutanoate + L-glutamate  (cytosol)
   Genes: 1303784.3.1365_18.peg
   KEGG R01214; MetaNetX MNXR96230

18. 3-methyl-2-oxobutanoate synthase, EC 2.3.3.13, 4.1.3.12
   3-Carboxy-3-hydroxy-4-methylpentanoate + CoA + H+ <-> 3-methyl-2-oxobutanoate + Acetyl-CoA + H2O  (cytosol)
   Genes: 1303784.3.199.peg
   MetaNetX MNXR3135

19. pyruvatethiamin diphosphate acetaldehydetransferase, EC 2.2.1.6
   H+ + Pyruvate + Thiamine diphosphate -> CO2 + Hydroxy ethyl Thiamin diphosphate  (cytosol)
   Genes: I893_RS09080 or (I893_RS04960 and I893_RS04955) or I893_RS05740 or (I893_RS13370 and I893_RS13375)
   MetaNetX MNXR73600

20. 2-Acetolactate pyruvate-lyase (carboxylating), EC 2.2.1.6
   (S)-2-Acetolactate + Thiamine diphosphate <-> Hydroxy ethyl Thiamin diphosphate + Pyruvate  (cytosol)
   Genes: 1303784.3.196_6.peg or 1303784.3.197_7.peg
   MetaNetX MNXR70454

21. Lipoamide synthase, EC 1.2.4.1
   S-Acetyldihydrolipoamide + Thiamine diphosphate -> Hydroxy ethyl Thiamin diphosphate + lipoamide  (cytosol)
   Genes: I893_RS13375 and I893_RS13370
   MetaNetX MNXR79609

22. (S)-2-methylbutanoyl-CoA:oxygen 2,3-oxidoreductase, EC 1.3.8.1
   2 2-methylbutanoyl-CoA(4-) + O2 -> 2 2-methylcrotonoyl-CoA(4-) + 2 H2O  (cytosol)
   Genes: I893_RS09015 or I893_RS06105
   MetaNetX MNXR79601

23. dihydroxy-acid dehydratase (2,3-dihydroxy-3-methylbutanoate), EC 4.2.1.9
   (R)-2,3-Dihydroxy-3-methylbutanoate -> 3-methyl-2-oxobutanoate + H2O  (cytosol)
   Genes: 1303784.3.195.peg
   MetaNetX MNXR68691

24. 3 hydroxyisobutyrate dehydrogenase, EC 1.1.1.31
   3-hydroxy-2-methylpropanoate + NAD+ -> 2-methyl-3-oxopropanoate + H+ + NADH  (cytosol)
   Genes: I893_RS06410 or I893_RS09295
   MetaNetX MNXR2960

25. (2R,3S)-3-methylmalate:NAD+ oxidoreductase
   D-erythro-3-Methylmalate + NAD+ -> 2-Oxobutanoate + CO2 + NADH  (cytosol)
   Genes: 1303784.3.200.peg

26. 3-isopropylmalate dehydrogenase (EC 1.1.1.85)
   3-Carboxy-2-hydroxy-4-methylpentanoate + NAD+ <-> 3-Carboxy-4-methyl-2-oxopentanoate + H+ + NADH  (cytosol)
   Genes: 1303784.3.200.peg
   MetaNetX MNXR3132

27. 2-Oxo-4-methyl-3-carboxypentanoate decarboxylation, EC 1.1.1.85
   3-Carboxy-4-methyl-2-oxopentanoate + H+ -> 4-methyl-2-oxopentanoate + CO2  (cytosol)
   MetaNetX MNXR3962

28. 3-isopropylmalate dehydratase, EC 4.2.1.33
   3-Carboxy-2-hydroxy-4-methylpentanoate <-> 2-Isopropylmaleate + H2O  (cytosol)
   Genes: 1303784.3.201_15.peg or 1303784.3.202_16.peg
   MetaNetX MNXR3134

29. 2-isopropylmalate hydratase, EC 4.2.1.33
   2-Isopropylmaleate + H2O <-> 3-Carboxy-3-hydroxy-4-methylpentanoate  (cytosol)
   Genes: 1303784.3.201_15.peg or 1303784.3.202_16.peg
   MetaNetX MNXR3133

30. ketol-acid reductoisomerase (2,3-dihydroxy-3-methylbutanoate), EC 1.1.1.86
   (R)-2,3-Dihydroxy-3-methylbutanoate + NADP+ <-> (S)-2-Acetolactate + H+ + NADPH  (cytosol)
   Genes: 1303784.3.198.peg
   MetaNetX MNXR69294

31. (S)-2-Acetolactate isomerase, EC 5.4.99.3, 1.1.1.86
   (S)-2-Acetolactate <-> 2-Oxo-3-hydroxyisovalerate  (cytosol)
   Genes: 1303784.3.198.peg
   MetaNetX MNXR74397

32. ketol-acid reductoisomerase (2,3-dihydroxy-3-methylbutanoate), EC 1.1.1.86
   (R)-2,3-Dihydroxy-3-methylbutanoate + NADP+ <-> 2-Oxo-3-hydroxyisovalerate + H+ + NADPH  (cytosol)
   Genes: 1303784.3.198.peg
   MetaNetX MNXR74267

33. 2-Methylacetyl-CoA thiolase, EC 2.3.1.16
   2-methylacetoacetyl-CoA(4-) + CoA -> Acetyl-CoA + Propanoyl-CoA  (cytosol)
   Genes: I893_RS09290 or I893_RS10930 or I893_RS09890
   MetaNetX MNXR342

Subsystem: Valine, leucine, and isoleucine metabolism